# Cardiolipin Biosynthesis CL(18:1(9Z)/22:6(4Z,7Z,10Z,13Z,16Z,19Z)/16:1(9Z)/18:4(6Z,9Z,12Z,15Z)) (SMP0293778)

Organism: Mus musculus
Category: Metabolite Pathway / Metabolic

## Description
Cardiolipin (CL) is an important component of the inner mitochondrial membrane where it constitutes about 20% of the total lipid composition. It is essential for the optimal function of numerous enzymes that are involved in mitochondrial energy metabolism (Wikipedia). Cardiolipin biosynthesis occurs mainly in the mitochondria, but there also exists an alternative synthesis route for CDP-diacylglycerol that takes place in the endoplasmic reticulum. This second route may supplement this pathway. All membrane-localized enzymes are coloured dark green in the image. First, dihydroxyacetone phosphate (or glycerone phosphate) from glycolysis is used by the cytosolic enzyme glycerol-3-phosphate dehydrogenase [NAD(+)] to synthesize sn-glycerol 3-phosphate. Second, the mitochondrial outer membrane enzyme glycerol-3-phosphate acyltransferase esterifies an acyl-group to the sn-1 position of sn-glycerol 3-phosphate to form 1-acyl-sn-glycerol 3-phosphate (lysophosphatidic acid or LPA). Third, the enzyme 1-acyl-sn-glycerol-3-phosphate acyltransferase converts LPA into phosphatidic acid (PA or 1,2-diacyl-sn-glycerol 3-phosphate) by esterifying an acyl-group to the sn-2 position of the glycerol backbone. PA is then transferred to the inner mitochondrial membrane to continue cardiolipin synthesis. Fourth, magnesium-dependent phosphatidate cytidylyltransferase catalyzes the conversion of PA into CDP-diacylglycerol. Fifth, CDP-diacylglycerol--glycerol-3-phosphate 3-phosphatidyltransferase synthesizes phosphatidylglycerophosphate (PGP). Sixth, phosphatidylglycerophosphatase and protein-tyrosine phosphatase dephosphorylates PGP to form phosphatidylglycerol (PG). Last, cardiolipin synthase catalyzes the synthesis of cardiolipin by transferring a phosphatidyl group from a second CDP-diacylglycerol to PG. It requires a divalent metal cation cofactor.

## Reactions among these elements
1. Dihydroxyacetone phosphate + NADH => Glycerol 3-phosphate + NAD; enzyme: Glycerol-3-phosphate dehydrogenase [NAD(+)], cytoplasmic (Gpd1)
2. Oleoyl-CoA + Glycerol 3-phosphate => Coenzyme A + LysoPA(18:1(9Z)/0:0); enzyme: Glycerol-3-phosphate acyltransferase (Gpam), glycerol-3-phosphate acyltransferase
3. LysoPA(18:1(9Z)/0:0) + Docosahexaenoyl-CoA => PA(18:1(9Z)/22:6(4Z,7Z,10Z,13Z,16Z,19Z)) + Coenzyme A; enzyme: 1-Acyl-sn-glycerol-3-phosphate acyltransferase epsilon (Agpat5)
4. Cytidine triphosphate + PA(18:1(9Z)/22:6(4Z,7Z,10Z,13Z,16Z,19Z)) => Pyrophosphate + CDP-DG(18:1(9Z)/22:6(4Z,7Z,10Z,13Z,16Z,19Z)); enzyme: Phosphatidate cytidylyltransferase 2 (Cds2)
5. CDP-DG(18:1(9Z)/22:6(4Z,7Z,10Z,13Z,16Z,19Z)) + Glycerol 3-phosphate => PGP(18:1(9Z)/22:6(4Z,7Z,10Z,13Z,16Z,19Z)) + Cytidine monophosphate; enzyme: CDP-diacylglycerol--glycerol-3-phosphate 3-phosphatidyltransferase, mitochondrial (Pgs1)

## Proteins
Glycerol-3-phosphate dehydrogenase [NAD(+)], cytoplasmic (Gpd1, P13707); Glycerol-3-phosphate dehydrogenase [NAD(+)], cytoplasmic (Gpd1, Q5DTS5); 1-Acyl-sn-glycerol-3-phosphate acyltransferase epsilon (Agpat5, Q9D1E8); 1-acyl-sn-glycerol-3-phosphate acyltransferase epsilon (Agpat5, Q8CGN6); Phosphatidate cytidylyltransferase 2 (Cds2, Q99L43); Phosphatidate cytidylyltransferase 2 (Cds2, Q6NSU1); CDP-diacylglycerol--glycerol-3-phosphate 3-phosphatidyltransferase, mitochondrial (Pgs1, Q8BHF7); CDP-diacylglycerol--glycerol-3-phosphate 3-phosphatidyltransferase, mitochondrial (Pgs1, Q8R4R7); Phosphatidylglycerophosphatase and protein-tyrosine phosphatase 1 (Ptpmt1, Q66GT5); Phosphatidylglycerophosphatase and protein-tyrosine phosphatase 1 (Ptpmt1, Q9D622); Glycerol-3-phosphate acyltransferase; Cardiolipin synthase

## Genes in the diagram
Gpam, Crls1

## Metabolites
CDP-DG(18:1(9Z)/22:6(4Z,7Z,10Z,13Z,16Z,19Z)); Coenzyme A; Cytidine monophosphate; Cytidine triphosphate; Dihydroxyacetone phosphate; Docosahexaenoyl-CoA; Glycerol 3-phosphate; Hydrogen Ion; LysoPA(18:1(9Z)/0:0); NAD; NADH; Oleoyl-CoA; PA(18:1(9Z)/22:6(4Z,7Z,10Z,13Z,16Z,19Z)); PG(16:0/16:0); PGP(18:1(9Z)/22:6(4Z,7Z,10Z,13Z,16Z,19Z)); Phosphate; Pyrophosphate; Water

## References
PMID 3027100, PMID 3755721, PMID 3015943, PMID 1721057, PMID 16682971, PMID 16141072